A KEGG organism pathway
Organism: Echinops telfairi (small Madagascar hedgehog) (Eukaryotes > Animals > Mammals > other Eutheria) (part 5 of 14)
Derived from the reference map by orthology, which does not show that the pathway is active here.

Reaction sequence 54:
4) From the substrate of step 2: Glycine + Tetrahydrofolate <=> Ammonia + 5,10-Methylenetetrahydrofolate. Glycine + Tetrahydrofolate + NAD+ <=> 5,10-Methylenetetrahydrofolate + Ammonia + CO2 + NADH + H+ (R01221, EC 1.4.1.27). Catalysed by glycine cleavage system P protein (glycine dehydrogenase): GLDC; dihydrolipoyl dehydrogenase: DLD; glycine cleavage system T protein (aminomethyltransferase): AMT.

Reaction sequence 55:
1) D-Galactose <=> alpha-D-Galactose (R10619, EC 5.1.3.3). Catalysed by aldose 1-epimerase: GALM (101642701).
2) alpha-D-Galactose <=> alpha-D-Galactose 1-phosphate. ATP + alpha-D-Galactose <=> ADP + alpha-D-Galactose 1-phosphate (R01092, EC 2.7.1.6). Catalysed by galactokinase: GALK1 (101658369).
3) alpha-D-Galactose 1-phosphate + UDP-glucose <=> UDP-alpha-D-galactose + D-Glucose 1-phosphate. UDP-glucose + alpha-D-Galactose 1-phosphate <=> D-Glucose 1-phosphate + UDP-alpha-D-galactose (R00955, EC 2.7.7.12). Catalysed by UDPglucose--hexose-1-phosphate uridylyltransferase: GALT (101649011).
4) UDP-alpha-D-galactose <=> UDP-glucose. UDP-glucose <=> UDP-alpha-D-galactose (R00291, EC 5.1.3.2). Catalysed by UDP-glucose 4-epimerase: GALE (101642358).

Reaction sequence 56:
1) N-Acylsphingosine <=> Galactosylceramide. UDP-alpha-D-galactose + N-Acylsphingosine <=> UDP + Galactosylceramide (R01500, EC 2.4.1.47). Catalysed by ceramide galactosyltransferase: UGT8 (101655030).
2) Galactosylceramide <=> Sulfatide. 3'-Phosphoadenylyl sulfate + Galactosylceramide <=> Adenosine 3',5'-bisphosphate + Sulfatide (R04017, EC 2.8.2.11). Catalysed by galactosylceramide sulfotransferase: GAL3ST1 (101649682).
3) New starting compound: 1-Alkyl-2-acylglycerol <=> Galactosyl-1-alkyl-2-acylglycerol. 1-Alkyl-2-acylglycerol + UDP-alpha-D-galactose <=> Galactosyl-1-alkyl-2-acylglycerol + UDP (R10804, EC 2.4.1.47). Catalysed by ceramide galactosyltransferase: UGT8.
4) Galactosyl-1-alkyl-2-acylglycerol <=> Seminolipid. 3'-Phosphoadenylyl sulfate + Galactosyl-1-alkyl-2-acylglycerol <=> Adenosine 3',5'-bisphosphate + Seminolipid (R10805, EC 2.8.2.11). Catalysed by galactosylceramide sulfotransferase: GAL3ST1.

Reaction sequence 57 (genes listed for only part of it):
1) Dermatan sulfate <=> (GalNAc)2 (GlcA)1 (LIdoA)1 (S)3. Reaction R07820. No gene is listed for this step.
2) (GalNAc)2 (GlcA)1 (LIdoA)1 (S)3 <=> (GalNAc)2 (GlcA)1 (LIdoA)1 (S)2. G13041 + H2O <=> G13042 + Sulfate (R07821, EC 3.1.6.13). Catalysed by iduronate 2-sulfatase: IDS.
3) (GalNAc)2 (GlcA)1 (LIdoA)1 (S)2 <=> (GalNAc)2 (GlcA)1 (S)2. G13042 + H2O <=> G12336 + L-Iduronic acid (R07822, EC 3.2.1.76). Catalysed by L-iduronidase: IDUA.
4) (GalNAc)2 (GlcA)1 (S)2 <=> (GalNAc)2 (GlcA)1 (S)1. G12336 + H2O <=> G13043 + Sulfate (R07823, EC 3.1.6.12). Catalysed by arylsulfatase B: ARSB (101648764).
5) (GalNAc)2 (GlcA)1 (S)1 <=> DWA-2. G13043 + H2O <=> DWA-2 + N-Acetylgalactosamine (R07824, EC 3.2.1.35). Catalysed by hyaluronoglucosaminidase: HYAL1 (101642515), HYAL2 (101642824), 101661832, 101662144, HYAL4 (101662774), HYAL3 (101663041), 101663097.

Reaction sequence 58:
1) Acetyl-CoA <=> Malonyl-CoA. ATP + Acetyl-CoA + HCO3- <=> ADP + Orthophosphate + Malonyl-CoA (R00742, EC 6.4.1.2). Catalysed by acetyl-CoA carboxylase / biotin carboxylase 2: ACACB (101664465); acetyl-CoA carboxylase / biotin carboxylase 1: ACACA (101648265).
2) Malonyl-CoA <=> Malonyl-[acyl-carrier protein]. Malonyl-CoA + Acyl-carrier protein <=> CoA + Malonyl-[acyl-carrier protein] (R01626, EC 2.3.1.39, 2.3.1.85). Catalysed by [acyl-carrier-protein] S-malonyltransferase: MCAT (101641179); fatty acid synthase, animal type: FASN.
3) From the substrate of step 1: Acetyl-CoA <=> Acetyl-[acyl-carrier protein]. Acetyl-CoA + Acyl-carrier protein <=> CoA + Acetyl-[acyl-carrier protein] (R01624, EC 2.3.1.85). Catalysed by fatty acid synthase, animal type: FASN.
4) Acetyl-[acyl-carrier protein] + Malonyl-[acyl-carrier protein] <=> Acetoacetyl-[acp]. Reaction R04355 (FASN, OXSM), as in step 1 of reaction sequence 1.

Reaction sequence 59:
1) sn-Glycerol 3-phosphate <=> 1-Acyl-sn-glycerol 3-phosphate. sn-Glycerol 3-phosphate + Acyl-CoA <=> 1-Acyl-sn-glycerol 3-phosphate + CoA (R00851, EC 2.3.1.15). Catalysed by glycerol-3-phosphate O-acyltransferase 1/2: GPAM (101643689), GPAT2 (101646360); glycerol-3-phosphate O-acyltransferase 3/4: GPAT4 (101641121), GPAT3 (101642240).
2) 1-Acyl-sn-glycerol 3-phosphate <=> Phosphatidate. Phosphatidate + CoA <=> 1-Acyl-sn-glycerol 3-phosphate + Acyl-CoA (R02241, EC 2.3.1.51). Catalysed by lysophosphatidate acyltransferase: AGPAT2 (101653297), AGPAT1 (101664056); lysocardiolipin and lysophospholipid acyltransferase: LCLAT1 (101640517); lysophospholipid acyltransferase 1/2: MBOAT2 (101639890), MBOAT1 (101645443); lysophosphatidic acid acyltransferase / lysophosphatidylinositol acyltransferase: AGPAT4 (101639627), AGPAT3 (101646409); lysophosphatidiate acyltransferase: AGPAT5 (101661327).
3) Phosphatidate <=> 1,2-Diacyl-sn-glycerol. Phosphatidate + H2O <=> 1,2-Diacyl-sn-glycerol + Orthophosphate (R02239, EC 3.1.3.4). Catalysed by phospholipid phosphatase: PLPP1 (101648040), PLPP3 (101648435), PLPP2 (101659589); phosphatidate phosphatase LPIN: LPIN2 (101638265), LPIN1 (101647462), LPIN3 (101651621).
4) 1,2-Diacyl-sn-glycerol <=> Triacylglycerol. Triacylglycerol + CoA <=> 1,2-Diacyl-sn-glycerol + Acyl-CoA (R02251, EC 2.3.1.20). Catalysed by diacylglycerol O-acyltransferase 1: DGAT1 (101652239); diacylglycerol O-acyltransferase 2: 101643400, DGAT2 (101650984); 2-acylglycerol O-acyltransferase 3: MOGAT3 (101639741).

Reaction sequence 60:
1) D-Fructose 6-phosphate <=> D-Glucosamine 6-phosphate. L-Glutamine + D-Fructose 6-phosphate <=> L-Glutamate + D-Glucosamine 6-phosphate (R00768, EC 2.6.1.16). Catalysed by glutamine---fructose-6-phosphate transaminase (isomerizing): GFPT2 (101653282), GFPT1 (101659644).
2) D-Glucosamine 6-phosphate <=> N-Acetyl-D-glucosamine 6-phosphate. Acetyl-CoA + D-Glucosamine 6-phosphate <=> CoA + N-Acetyl-D-glucosamine 6-phosphate (R02058, EC 2.3.1.4). Catalysed by glucosamine-phosphate N-acetyltransferase: GNPNAT1 (101651727).
3) N-Acetyl-D-glucosamine 6-phosphate <=> N-Acetyl-alpha-D-glucosamine 1-phosphate (R08193, EC 5.4.2.3). Catalysed by phosphoacetylglucosamine mutase: PGM3 (101646507), 101659157.
4) N-Acetyl-alpha-D-glucosamine 1-phosphate <=> UDP-N-acetyl-alpha-D-glucosamine. UTP + N-Acetyl-alpha-D-glucosamine 1-phosphate <=> Diphosphate + UDP-N-acetyl-alpha-D-glucosamine (R00416, EC 2.7.7.23). Catalysed by UDP-N-acetylglucosamine/UDP-N-acetylgalactosamine diphosphorylase: UAP1L1 (101639480), UAP1 (101664029).

Reaction sequence 61:
1) L-Ornithine <=> L-Glutamate 5-semialdehyde. L-Ornithine + 2-Oxoglutarate <=> L-Glutamate 5-semialdehyde + L-Glutamate (R00667, EC 2.6.1.13). Catalysed by ornithine--oxo-acid transaminase: OAT (101654693).
2) L-Glutamate 5-semialdehyde <=> (S)-1-Pyrroline-5-carboxylate. L-Glutamate 5-semialdehyde <=> (S)-1-Pyrroline-5-carboxylate + H2O (R03314). Non-enzymatic.
3) (S)-1-Pyrroline-5-carboxylate <=> L-Proline. L-Proline + NAD+ <=> (S)-1-Pyrroline-5-carboxylate + NADH + H+ (R01248, EC 1.5.1.2). Catalysed by pyrroline-5-carboxylate reductase: PYCR3 (101645676), 101647332, PYCR2 (101652161), PYCR1 (101661648). Alternatively: L-Proline + NADP+ <=> (S)-1-Pyrroline-5-carboxylate + NADPH + H+ (R01251, EC 1.5.1.2). Catalysed by pyrroline-5-carboxylate reductase: PYCR3, 101647332, PYCR2, PYCR1.
4) L-Proline <=> (S)-1-Pyrroline-5-carboxylate. L-Proline + Quinone <=> (S)-1-Pyrroline-5-carboxylate + Hydroquinone (R01253, EC 1.5.5.2). Catalysed by proline dehydrogenase: 101650834.

Reaction sequence 62:
1) C22970 <=> C22971. C22970 + H2O <=> C22971 + Hexadecanoic acid (R13398, EC 3.-.-.-). Catalysed by GPI inositol-deacylase: PGAP1 (101655213).
2) C22971 <=> C22963. C22971 + H2O <=> C22963 + Ethanolamine phosphate (R13399, EC 3.1.-.-). Catalysed by ethanolamine phosphate phosphodiesterase: MPPE1 (101652707).
3) C22963 <=> C22964. C22963 + H2O <=> C22964 + Unsaturated fatty acid (R13394, EC 3.1.1.-). Catalysed by post-GPI attachment to proteins factor 3: PGAP3 (101639867).
4) C22964 <=> C22965. C22964 + Stearoyl-CoA <=> C22965 + CoA (R13396, EC 2.3.1.-). Catalysed by post-GPI attachment to proteins factor 2: PGAP2 (101654625).

Reaction sequence 63:
1) 3-Phospho-D-glycerate <=> 3-Phosphonooxypyruvate. 3-Phospho-D-glycerate + NAD+ <=> 3-Phosphonooxypyruvate + NADH + H+ (R01513, EC 1.1.1.95). Catalysed by D-3-phosphoglycerate dehydrogenase / 2-oxoglutarate reductase: PHGDH (101663979).
2) 3-Phosphonooxypyruvate <=> O-Phospho-L-serine. O-Phospho-L-serine + 2-Oxoglutarate <=> 3-Phosphonooxypyruvate + L-Glutamate (R04173, EC 2.6.1.52). Catalysed by phosphoserine aminotransferase: PSAT1 (101655603).
3) O-Phospho-L-serine <=> L-Serine. O-Phospho-L-serine + H2O <=> L-Serine + Orthophosphate (R00582, EC 3.1.3.3). Catalysed by phosphoserine phosphatase: PSPH (101638279).

Reaction sequence 64:
1) L-Glutamate <=> 4-Aminobutanoate. L-Glutamate <=> 4-Aminobutanoate + CO2 (R00261, EC 4.1.1.15). Catalysed by glutamate decarboxylase: GAD1 (101639636), GAD2 (101653629).
2) 4-Aminobutanoate <=> Succinate semialdehyde. 4-Aminobutanoate + 2-Oxoglutarate <=> Succinate semialdehyde + L-Glutamate (R01648, EC 2.6.1.19). Catalysed by 4-aminobutyrate aminotransferase / (S)-3-amino-2-methylpropionate transaminase: ABAT (101643406).
3) Succinate semialdehyde <=> Succinate. Succinate semialdehyde + NAD+ + H2O <=> Succinate + NADH + H+ (R00713, EC 1.2.1.24). Catalysed by succinate-semialdehyde dehydrogenase: ALDH5A1 (101648602).

Reaction sequence 65:
1) Dimethylallyl diphosphate + Isopentenyl diphosphate <=> Geranyl diphosphate. Dimethylallyl diphosphate + Isopentenyl diphosphate <=> Diphosphate + Geranyl diphosphate (R01658, EC 2.5.1.1). Catalysed by farnesyl diphosphate synthase: FDPS (101639271); geranylgeranyl diphosphate synthase, type III: GGPS1 (101644388).
2) Geranyl diphosphate + Isopentenyl diphosphate <=> trans,trans-Farnesyl diphosphate. Geranyl diphosphate + Isopentenyl diphosphate <=> Diphosphate + trans,trans-Farnesyl diphosphate (R02003, EC 2.5.1.10). Catalysed by farnesyl diphosphate synthase: FDPS; geranylgeranyl diphosphate synthase, type III: GGPS1.
3) trans,trans-Farnesyl diphosphate + Isopentenyl diphosphate <=> Geranylgeranyl diphosphate. trans,trans-Farnesyl diphosphate + Isopentenyl diphosphate <=> Diphosphate + Geranylgeranyl diphosphate (R02061, EC 2.5.1.29). Catalysed by geranylgeranyl diphosphate synthase, type III: GGPS1.

Reaction sequence 66:
1) 1D-myo-Inositol 1,3,4-trisphosphate <=> 1D-myo-Inositol 1,3,4,6-tetrakisphosphate. ATP + 1D-myo-Inositol 1,3,4-trisphosphate <=> ADP + 1D-myo-Inositol 1,3,4,6-tetrakisphosphate (R03429, EC 2.7.1.159). Catalysed by inositol-1,3,4-trisphosphate 5/6-kinase / inositol-tetrakisphosphate 1-kinase: ITPK1 (101657568).
2) 1D-myo-Inositol 1,3,4,6-tetrakisphosphate <=> 1D-myo-Inositol 1,3,4,5,6-pentakisphosphate. ATP + 1D-myo-Inositol 1,3,4,6-tetrakisphosphate <=> ADP + 1D-myo-Inositol 1,3,4,5,6-pentakisphosphate (R03478, EC 2.7.1.140). Catalysed by inositol-polyphosphate multikinase: IPMK (101645284).
3) 1D-myo-Inositol 1,3,4,5,6-pentakisphosphate <=> Phytic acid. Phytic acid + ADP <=> 1D-myo-Inositol 1,3,4,5,6-pentakisphosphate + ATP (R05202, EC 2.7.1.158). Catalysed by inositol-pentakisphosphate 2-kinase: IPPK (101648448).

Reaction sequence 67:
1) (Gal)2 (GlcA)1 (Xyl)1 (Ser)1 <=> (Gal)2 (GalNAc)1 (GlcA)1 (Xyl)1 (Ser)1. UDP-N-acetyl-D-galactosamine + G00157 <=> UDP + G00158 (R05929, EC 2.4.1.174). Catalysed by chondroitin sulfate N-acetylgalactosaminyltransferase 1/2: CSGALNACT2 (101651335), CSGALNACT1 (101660160).
2) (Gal)2 (GalNAc)1 (GlcA)1 (Xyl)1 (Ser)1 <=> (Gal)2 (GalNAc)1 (GlcA)2 (Xyl)1 (Ser)1. UDP-D-glucuronate + G00158 <=> UDP + G00159 (R05931, EC 2.4.1.226). Catalysed by chondroitin polymerizing factor: CHPF (101641921); chondroitin polymerizing factor 2: CHPF2 (101662750); chondroitin sulfate synthase: CHSY3 (101654976), CHSY1 (101660755).
3) (Gal)2 (GalNAc)1 (GlcA)2 (Xyl)1 (Ser)1 <=> (Gal)2 (GalNAc)2 (GlcA)2 (Xyl)1 (Ser)1. UDP-N-acetyl-D-galactosamine + G00159 <=> UDP + G00160 (R05932, EC 2.4.1.175). Catalysed by chondroitin polymerizing factor: CHPF; chondroitin sulfate synthase: CHSY3, CHSY1.

Reaction sequence 68:
1) (Gal)2 (GlcA)1 (Xyl)1 (Ser)1 <=> (Gal)2 (GlcA)1 (GlcNAc)1 (Xyl)1 (Ser)1. UDP-N-acetyl-D-glucosamine + G00157 <=> UDP + G00162 (R05930, EC 2.4.1.223). Catalysed by alpha-1,4-N-acetylglucosaminyltransferase EXTL2: EXTL2 (101651125); alpha-1,4-N-acetylglucosaminyltransferase EXTL3: EXTL3 (101638077).
2) (Gal)2 (GlcA)1 (GlcNAc)1 (Xyl)1 (Ser)1 <=> (Gal)2 (GlcA)2 (GlcNAc)1 (Xyl)1 (Ser)1. UDP-D-glucuronate + G00162 <=> UDP + G00163 (R05935, EC 2.4.1.225). Catalysed by glucuronyl/N-acetylglucosaminyl transferase EXT1: EXT1 (101661672); glucuronyl/N-acetylglucosaminyl transferase EXT2: EXT2 (101662457).
3) (Gal)2 (GlcA)2 (GlcNAc)1 (Xyl)1 (Ser)1 <=> (Gal)2 (GlcA)2 (GlcNAc)2 (Xyl)1 (Ser)1. UDP-N-acetyl-D-glucosamine + G00163 <=> UDP + G00164 (R05936, EC 2.4.1.224). Catalysed by alpha-1,4-N-acetylglucosaminyltransferase EXTL1: EXTL1 (101662981); alpha-1,4-N-acetylglucosaminyltransferase EXTL3: EXTL3.

Reaction sequence 69:
1) L-Arginine <=> Guanidinoacetate. L-Arginine + Glycine <=> L-Ornithine + Guanidinoacetate (R00565, EC 2.1.4.1). Catalysed by glycine amidinotransferase: GATM (101650559).
2) Guanidinoacetate <=> Creatine. S-Adenosyl-L-methionine + Guanidinoacetate <=> S-Adenosyl-L-homocysteine + Creatine (R01883, EC 2.1.1.2). Catalysed by guanidinoacetate N-methyltransferase: GAMT (101640457).
3) Creatine <=> Phosphocreatine. ATP + Creatine <=> ADP + Phosphocreatine (R01881, EC 2.7.3.2). Catalysed by creatine kinase: CKMT2 (101637947), CKMT1A (101644057), 101661562; creatine kinase M-type: CKM (101660269).
4) Phosphocreatine <=> Creatinine. Phosphocreatine <=> Creatinine + Orthophosphate (R07420). Non-enzymatic.

Reaction sequence 70:
1) Cholic acid <=> Choloyl-CoA. ATP + Cholic acid + CoA <=> AMP + Diphosphate + Choloyl-CoA (R02794, EC 6.2.1.7). Catalysed by solute carrier family 27 (fatty acid transporter), member 5: SLC27A5 (101643777).
2) Choloyl-CoA <=> Taurocholate. Choloyl-CoA + Taurine <=> CoA + Taurocholate (R03720, EC 2.3.1.65). Catalysed by bile acid-CoA:amino acid N-acyltransferase: 101654639, 101654956.
3) From the product of step 1: Choloyl-CoA <=> Glycocholate. Choloyl-CoA + Glycine <=> CoA + Glycocholate (R03718, EC 2.3.1.65). Catalysed by bile acid-CoA:amino acid N-acyltransferase: 101654639, 101654956.

Reaction sequence 71:
1) L-Glutamate <=> L-Glutamyl 5-phosphate. ATP + L-Glutamate <=> ADP + L-Glutamyl 5-phosphate (R00239, EC 2.7.2.11). Catalysed by delta-1-pyrroline-5-carboxylate synthetase: ALDH18A1 (101652374).
2) L-Glutamyl 5-phosphate <=> L-Glutamate 5-semialdehyde. L-Glutamate 5-semialdehyde + Orthophosphate + NADP+ <=> L-Glutamyl 5-phosphate + NADPH + H+ (R03313, EC 1.2.1.41). Catalysed by delta-1-pyrroline-5-carboxylate synthetase: ALDH18A1.
3) L-Glutamate 5-semialdehyde <=> (S)-1-Pyrroline-5-carboxylate. L-Glutamate 5-semialdehyde <=> (S)-1-Pyrroline-5-carboxylate + H2O (R03314). Non-enzymatic.
4) (S)-1-Pyrroline-5-carboxylate <=> L-Proline. Reaction R01251 (PYCR3, 101647332, PYCR2, PYCR1), as in step 3 of reaction sequence 61.

Reaction sequence 72:
1) Triacylglycerol <=> 1,2-Diacyl-sn-glycerol. Triacylglycerol + H2O <=> 1,2-Diacyl-sn-glycerol + Fatty acid (R02250, EC 3.1.1.3). Catalysed by bile salt-stimulated lipase: CEL (101653909); patatin-like phospholipase domain-containing protein 3: PNPLA3 (101639613); pancreatic triacylglycerol lipase: 101639715; pancreatic lipase-related protein 1: PNLIPRP1 (101639391); pancreatic lipase-related protein 2: 101651864; pancreatic lipase-related protein 3: PNLIPRP3 (101652173); gastric triacylglycerol lipase: 101641920, 101642228; patatin-like phospholipase domain-containing protein 2: PNPLA2 (101649578); hepatic triacylglycerol lipase: LIPC (101643834); endothelial lipase: LIPG (101650846).
2) 1,2-Diacyl-sn-glycerol <=> 1-Acylglycerol. 1,2-Diacyl-sn-glycerol + H2O <=> 1-Acylglycerol + Fatty acid (R02687, EC 3.1.1.3). Catalysed by bile salt-stimulated lipase: CEL; patatin-like phospholipase domain-containing protein 3: PNPLA3; pancreatic triacylglycerol lipase: 101639715; pancreatic lipase-related protein 1: PNLIPRP1; pancreatic lipase-related protein 2: 101651864; pancreatic lipase-related protein 3: PNLIPRP3; gastric triacylglycerol lipase: 101641920, 101642228; patatin-like phospholipase domain-containing protein 2: PNPLA2; hepatic triacylglycerol lipase: LIPC; endothelial lipase: LIPG.
3) 1-Acylglycerol <=> Glycerol. 1-Acylglycerol + H2O <=> Glycerol + Fatty acid (R01351, EC 3.1.1.23). Catalysed by abhydrolase domain-containing protein 16A: ABHD16A (101657859).

Reaction sequence 73:
1) Propanoyl-CoA <=> (S)-Methylmalonyl-CoA. ATP + Propanoyl-CoA + HCO3- <=> ADP + Orthophosphate + (S)-Methylmalonyl-CoA (R01859, EC 6.4.1.3). Catalysed by propionyl-CoA carboxylase alpha subunit: PCCA (101659422); propionyl-CoA carboxylase beta subunit: PCCB (101658390), 101662874.
2) (S)-Methylmalonyl-CoA <=> (R)-Methylmalonyl-CoA. (R)-Methylmalonyl-CoA <=> (S)-Methylmalonyl-CoA (R02765, EC 5.1.99.1). Catalysed by methylmalonyl-CoA/ethylmalonyl-CoA epimerase: MCEE (101660963).
3) (R)-Methylmalonyl-CoA <=> Succinyl-CoA (R00833, EC 5.4.99.2). Catalysed by methylmalonyl-CoA mutase: MMUT (101647249).

Reaction sequence 74:
1) Choline <=> Betaine aldehyde. Choline + Acceptor <=> Betaine aldehyde + Reduced acceptor (R01025, EC 1.1.99.1). Catalysed by choline dehydrogenase: CHDH (101650399).
2) Betaine aldehyde <=> Betaine. Betaine aldehyde + NAD+ + H2O <=> Betaine + NADH + 2 H+ (R02565, EC 1.2.1.8). Catalysed by aldehyde dehydrogenase family 7 member A1: ALDH7A1. Alternatively: Betaine aldehyde + NADP+ + H2O <=> Betaine + NADPH + 2 H+ (R02566, EC 1.2.1.8). Catalysed by aldehyde dehydrogenase family 7 member A1: ALDH7A1.

Reaction sequence 75:
1) Lactosylceramide <=> GM3. CMP-N-acetylneuraminate + Lactosylceramide <=> CMP + GM3 (R05937, EC 2.4.3.9). Catalysed by lactosylceramide alpha-2,3-sialyltransferase (sialyltransferase 9): ST3GAL5 (101646487).
2) GM3 <=> GD3. CMP-N-acetylneuraminate + GM3 <=> CMP + GD3 (R05940, EC 2.4.3.8). Catalysed by alpha-N-acetylneuraminate alpha-2,8-sialyltransferase (sialyltransferase 8A): ST8SIA1 (101651002).
3) GD3 <=> GT3. CMP-N-acetylneuraminate + GD3 <=> CMP + GT3 (R05947, EC 2.4.3.8). Catalysed by alpha-N-acetyl-neuraminate alpha-2,8-sialyltransferase (sialyltransferase 8E): ST8SIA5 (101648959); alpha-N-acetylneuraminate alpha-2,8-sialyltransferase (sialyltransferase 8A): ST8SIA1.

Reaction sequence 76:
1) Choline <=> Choline phosphate. ATP + Choline <=> ADP + Choline phosphate (R01021, EC 2.7.1.32). Catalysed by choline/ethanolamine kinase: CHKB (101651035), CHKA (101656112).
2) Choline phosphate <=> CDP-choline. CTP + Choline phosphate <=> Diphosphate + CDP-choline (R01890, EC 2.7.7.15). Catalysed by choline-phosphate cytidylyltransferase: PCYT1B (101642170), PCYT1A (101653495).
3) CDP-choline <=> Phosphatidylcholine. CDP-choline + 1,2-Diacyl-sn-glycerol <=> CMP + Phosphatidylcholine (R01321, EC 2.7.8.2). Catalysed by diacylglycerol cholinephosphotransferase: CHPT1 (101645911); choline/ethanolamine phosphotransferase: CEPT1 (101637912).

Reaction sequence 77:
1) Phosphatidylethanolamine <=> Phosphatidyl-N-methylethanolamine. S-Adenosyl-L-methionine + Phosphatidylethanolamine <=> S-Adenosyl-L-homocysteine + Phosphatidyl-N-methylethanolamine (R02056, EC 2.1.1.17). Catalysed by phosphatidylethanolamine/phosphatidyl-N-methylethanolamine N-methyltransferase: PEMT (101643114).
2) Phosphatidyl-N-methylethanolamine <=> Phosphatidyl-N-dimethylethanolamine. S-Adenosyl-L-methionine + Phosphatidyl-N-methylethanolamine <=> S-Adenosyl-L-homocysteine + Phosphatidyl-N-dimethylethanolamine (R03424, EC 2.1.1.71). Catalysed by phosphatidylethanolamine/phosphatidyl-N-methylethanolamine N-methyltransferase: PEMT.
3) Phosphatidyl-N-dimethylethanolamine <=> Phosphatidylcholine. S-Adenosyl-L-methionine + Phosphatidyl-N-dimethylethanolamine <=> S-Adenosyl-L-homocysteine + Phosphatidylcholine (R01320, EC 2.1.1.71). Catalysed by phosphatidylethanolamine/phosphatidyl-N-methylethanolamine N-methyltransferase: PEMT.

Reaction sequence 78:
1) Ethanolamine <=> Ethanolamine phosphate. ATP + Ethanolamine <=> ADP + Ethanolamine phosphate (R01468, EC 2.7.1.82). Catalysed by ethanolamine kinase: ETNK1 (101638348), ETNK2 (101641904); choline/ethanolamine kinase: CHKB, CHKA.
2) Ethanolamine phosphate <=> CDP-ethanolamine. CTP + Ethanolamine phosphate <=> Diphosphate + CDP-ethanolamine (R02038, EC 2.7.7.14). Catalysed by ethanolamine-phosphate cytidylyltransferase: PCYT2 (101662265).
3) CDP-ethanolamine <=> Phosphatidylethanolamine. CDP-ethanolamine + 1,2-Diacyl-sn-glycerol <=> CMP + Phosphatidylethanolamine (R02057, EC 2.7.8.1). Catalysed by ethanolaminephosphotransferase: SELENOI (101649962); choline/ethanolamine phosphotransferase: CEPT1.

Reaction sequence 79 (genes listed for only part of it):
1) D-Glucose 1-phosphate <=> UDP-glucose. Reaction R00289 (UGP2), as in step 1 of reaction sequence 24.
2) UDP-glucose <=> Amylose. UDP-glucose + Amylose <=> UDP + Amylose (R00292, EC 2.4.1.11). Catalysed by glycogen synthase: GYS2 (101650073), GYS1 (101651083); glycogenin: 101641941, GYG1 (101655254).
3) From the substrate of step 1: D-Glucose 1-phosphate <=> ADP-glucose. Reaction R00948. No gene is listed for this step.
4) ADP-glucose <=> Amylose. Reaction R02421. No gene is listed for this step.
5) Amylose <=> Starch (R02110, EC 2.4.1.18). Catalysed by 1,4-alpha-glucan branching enzyme: GBE1 (101657216).

Reaction sequence 80:
1) Octanoyl-[acp] <=> [Glycine cleavage system H]-N6-octanoyl-L-lysine. Octanoyl-[acp] + Glycine cleavage system H <=> [Glycine cleavage system H]-N6-octanoyl-L-lysine + Acyl-carrier protein (R12428, EC 2.3.1.181). Catalysed by lipoyl(octanoyl) transferase 2: LIPT2 (101646600).
2) [Glycine cleavage system H]-N6-octanoyl-L-lysine <=> Dihydrolipoylprotein. [Glycine cleavage system H]-N6-octanoyl-L-lysine + [Fe-S] cluster scaffold protein carrying a [4Fe-4S]2+ cluster + 2 S-Adenosyl-L-methionine + 2 Reduced [2Fe-2S] ferredoxin + 8 H+ <=> Dihydrolipoylprotein + [Fe-S] cluster scaffold protein + 2 Hydrogen sulfide + 4 Fe2+ + 2 L-Methionine + 2 5'-Deoxyadenosine + 2 Oxidized [2Fe-2S] ferredoxin (R12424, EC 2.8.1.8). Catalysed by lipoyl synthase: LIAS (101653232).
3) Dihydrolipoylprotein <=> Enzyme N6-(dihydrolipoyl)lysine. Dihydrolipoylprotein + Lipoyl-carrier protein E2 <=> Glycine cleavage system H + Enzyme N6-(dihydrolipoyl)lysine (R12432, EC 2.3.1.204). Catalysed by lipoyltransferase 1: LIPT1 (101658661).

Reaction sequence 81:
1) Betaine <=> N,N-Dimethylglycine. Betaine + L-Homocysteine <=> N,N-Dimethylglycine + L-Methionine (R02821, EC 2.1.1.5). Catalysed by betaine-homocysteine S-methyltransferase: BHMT (101642241).
2) N,N-Dimethylglycine <=> Sarcosine. N,N-Dimethylglycine + Tetrahydrofolate + Electron-transferring flavoprotein <=> Sarcosine + 5,10-Methylenetetrahydrofolate + Reduced electron-transferring flavoprotein (R01565, EC 1.5.8.4). Catalysed by dimethylglycine dehydrogenase: DMGDH (101642554).
3) Sarcosine <=> Glycine. Sarcosine + Tetrahydrofolate + Electron-transferring flavoprotein <=> Glycine + 5,10-Methylenetetrahydrofolate + Reduced electron-transferring flavoprotein (R00611, EC 1.5.8.3). Catalysed by sarcosine dehydrogenase: SARDH (101656739).

Reaction sequence 82:
1) D-Mannose <=> D-Mannose 6-phosphate. ATP + D-Mannose <=> ADP + D-Mannose 6-phosphate (R01326, EC 2.7.1.1). Catalysed by hexokinase: HK2, HK3, 101659816, HK1, 101660130.
2) D-Mannose 6-phosphate <=> D-Mannose 1-phosphate (R01818, EC 5.4.2.8). Catalysed by phosphomannomutase: PMM2 (101647318), 101651358, PMM1 (101655633).
3) D-Mannose 1-phosphate <=> GDP-mannose. GTP + D-Mannose 1-phosphate <=> Diphosphate + GDP-mannose (R00885, EC 2.7.7.13). Catalysed by mannose-1-phosphate guanylyltransferase: GMPPB (101638339), GMPPA (101641290).

Reaction sequence 83 (genes listed for only part of it):
1) Putrescine <=> N-Acetylputrescine. Reaction R01156. No gene is listed for this step.
2) N-Acetylputrescine <=> N4-Acetylaminobutanal. N-Acetylputrescine + H2O + Oxygen <=> N4-Acetylaminobutanal + Ammonia + Hydrogen peroxide (R04025, EC 1.4.3.4). Catalysed by monoamine oxidase: MAOB (101652656), MAOA (101652973).
3) N4-Acetylaminobutanal <=> 4-Acetamidobutanoate. N4-Acetylaminobutanal + NAD+ + H2O <=> 4-Acetamidobutanoate + NADH + H+ (R05050, EC 1.2.1.3). Catalysed by aldehyde dehydrogenase (NAD+): ALDH16A1 (101655463), ALDH1B1 (101655579), ALDH2 (101657123), ALDH3A2 (101658251); aldehyde dehydrogenase family 9 member A1: ALDH9A1 (101660372); aldehyde dehydrogenase family 7 member A1: ALDH7A1.
4) 4-Acetamidobutanoate <=> 4-Aminobutanoate. Reaction R01987. No gene is listed for this step.

Reaction sequence 84:
1) N-Acylsphingosine <=> Glucosylceramide. UDP-glucose + N-Acylsphingosine <=> UDP + Glucosylceramide (R01497, EC 2.4.1.80). Catalysed by ceramide glucosyltransferase: UGCG (101639563).
2) Glucosylceramide <=> Lactosylceramide. Glucosylceramide + UDP-alpha-D-galactose <=> Lactosylceramide + UDP (R03354, EC 2.4.1.274). Catalysed by beta-1,4-galactosyltransferase 6: B4GALT6 (101654910); beta-1,4-galactosyltransferase 5: B4GALT5 (101641477).

Reaction sequence 85:
1) L-Glutamate <=> gamma-L-Glutamyl-L-cysteine. ATP + L-Glutamate + L-Cysteine <=> ADP + Orthophosphate + gamma-L-Glutamyl-L-cysteine (R00894, EC 6.3.2.2). Catalysed by glutamate---cysteine ligase catalytic subunit: GCLC (101640614); glutamate---cysteine ligase regulatory subunit: GCLM (101652681).
2) gamma-L-Glutamyl-L-cysteine <=> Glutathione. ATP + gamma-L-Glutamyl-L-cysteine + Glycine <=> ADP + Orthophosphate + Glutathione (R00497, EC 6.3.2.3). Catalysed by glutathione synthase: GSS (101663361).

Reaction sequence 86:
1) 7-Dehydrocholesterol <=> Vitamin D3. 7-Dehydrocholesterol + hn <=> Vitamin D3 (R03311). Non-enzymatic.
2) Vitamin D3 <=> Calcidiol. Calcidiol + [Oxidized NADPH---hemoprotein reductase] + H2O <=> Vitamin D3 + [Reduced NADPH---hemoprotein reductase] + Oxygen (R03611, EC 1.14.14.24). Catalysed by vitamin D 25-hydroxylase: 101658824.
3) Calcidiol <=> Calcitriol. Calcidiol + 2 Reduced adrenal ferredoxin + 2 H+ + Oxygen <=> Calcitriol + Oxidized adrenal ferredoxin + H2O (R03610, EC 1.14.15.18). Catalysed by calcidiol 1-monooxygenase (25-hydroxyvitamin D3 1alpha-hydroxylase): 101646226.

Reaction sequence 87:
1) Sphingosine <=> Sphingosine 1-phosphate. Sphingosine + ATP <=> Sphingosine 1-phosphate + ADP (R01926, EC 2.7.1.91). Catalysed by sphingosine kinase: SPHK2 (101647651), SPHK1 (101653999).
2) Sphingosine 1-phosphate <=> Ethanolamine phosphate. Sphingosine 1-phosphate <=> Ethanolamine phosphate + Hexadecenal (R06516, EC 4.1.2.27). Catalysed by sphinganine-1-phosphate aldolase: 101638049, 101663178.

Reaction sequence 88:
1) Lactosylceramide <=> Globotriaosylceramide. UDP-D-galactose + Lactosylceramide <=> UDP + Globotriaosylceramide (R05960, EC 2.4.1.228). Catalysed by lactosylceramide 4-alpha-galactosyltransferase: A4GALT (101641806).
2) Globotriaosylceramide <=> Globoside. UDP-N-acetyl-D-galactosamine + Globotriaosylceramide <=> UDP + Globoside (R05962, EC 2.4.1.79). Catalysed by galactosylgalactosylglucosylceramide beta-D-acetylgalactosaminyltransferase: B3GALNT1 (101642922).

Reaction sequence 89:
1) Lactosylceramide <=> Lc3Cer. UDP-N-acetyl-D-glucosamine + Lactosylceramide <=> UDP + Lc3Cer (R05971, EC 2.4.1.206). Catalysed by beta-1,3-N-acetylglucosaminyltransferase 5: B3GNT5 (101648984).
2) Lc3Cer <=> Lc4Cer. UDP-D-galactose + Lc3Cer <=> UDP + Lc4Cer (R06006, EC 2.4.1.86). Catalysed by beta-1,3-galactosyltransferase 5: 101652448; beta-1,3-galactosyltransferase 1: B3GALT1 (101643600); beta-1,3-galactosyltransferase 2: B3GALT2 (101649410).

Reaction sequence 90:
1) Starch <=> D-Glucose 1-phosphate. Starch + Orthophosphate <=> Amylose + D-Glucose 1-phosphate (R02111, EC 2.4.1.1). Catalysed by glycogen phosphorylase: PYGL (101648425), PYGB (101651149), PYGM (101660820); glycogen debranching enzyme: AGL (101654247).
2) D-Glucose 1-phosphate <=> D-Glucose 6-phosphate (R08639, EC 5.4.2.2). Catalysed by phosphoglucomutase: PGM1 (101649781).

Reaction sequence 91:
1) GDP-mannose <=> GDP-4-dehydro-6-deoxy-D-mannose. GDP-mannose <=> GDP-4-dehydro-6-deoxy-D-mannose + H2O (R00888, EC 4.2.1.47). Catalysed by GDPmannose 4,6-dehydratase: GMDS (101661597).
2) GDP-4-dehydro-6-deoxy-D-mannose <=> GDP-L-fucose. GDP-L-fucose + NADP+ <=> GDP-4-dehydro-6-deoxy-D-mannose + NADPH + H+ (R05692, EC 1.1.1.271). Catalysed by GDP-L-fucose synthase: GFUS (101645351).

Reaction sequence 92:
1) Cholesterol <=> 7alpha-Hydroxycholesterol. Cholesterol + Oxygen + [Reduced NADPH---hemoprotein reductase] <=> 7alpha-Hydroxycholesterol + [Oxidized NADPH---hemoprotein reductase] + H2O (R01463, EC 1.14.14.23). Catalysed by cholesterol 7alpha-monooxygenase: 101638011.
2) 7alpha-Hydroxycholesterol <=> 7alpha-Hydroxycholest-4-en-3-one. 7alpha-Hydroxycholesterol + NAD+ <=> 7alpha-Hydroxycholest-4-en-3-one + NADH + H+ (R04263, EC 1.1.1.181). Catalysed by cholest-5-ene-3beta,7alpha-diol 3beta-dehydrogenase: HSD3B7 (101663306).

Name of this pathway: Metabolic pathways - Echinops telfairi (small Madagascar hedgehog)
KEGG pathway etf01100
